One subsystem of Path2Models BMID000000142481, a genome-scale metabolic model of Listeria monocytogenes N53-1: 29 reactions and 20 genes.
The model assigns no subsystems; reactions are grouped by the KEGG pathway of their KEGG reaction, so a group may be only a fragment of its pathway. Arrows are two-way because the pipeline did not curate directions.

1. L-serine hydro-lyase [adding 1-C-(indol-3-yl)glycerol 3-phosphate; L-tryptophan and glyceraldehyde-3-phosphate-forming], EC 4.2.1.20
   H2O + D-glyceraldehyde 3-phosphate + L-tryptophan zwitterion ⇌ L-serine + (1S,2R)-1-C-(indol-3-yl)glycerol 3-phosphate(2-)  (intracellular)
   Genes: BN419_1918 or BN419_1919

2. (1S,2R)-1-C-(indol-3-yl)glycerol 3-phosphate D-glyceraldehyde-3-phosphate-lyase, EC 4.1.2.8, 4.2.1.20
   indole + D-glyceraldehyde 3-phosphate ⇌ (1S,2R)-1-C-(indol-3-yl)glycerol 3-phosphate(2-)  (intracellular)
   Genes: BN419_1918

3. 1-(2-Carboxyphenylamino)-1-deoxy-D-ribulose-5-phosphate carboxy-lyase(cyclizing), EC 4.1.1.48
   H(+) + 1-(2-carboxylatophenylamino)-1-deoxy-D-ribulose 5-phosphate(3-) ⇌ CO(2) + H2O + (1S,2R)-1-C-(indol-3-yl)glycerol 3-phosphate(2-)  (intracellular)
   Genes: BN419_1921

4. prephenate hydro-lyase (decarboxylating; phenylpyruvate-forming), EC 1.3.1.12, 4.2.1.51, 4.2.1.91
   H(+) + prephenate ⇌ CO(2) + H2O + keto-phenylpyruvate  (intracellular)
   Genes: BN419_1795

5. L-arogenate hydro-lyase (decarboxylating; L-phenylalanine-forming), EC 4.2.1.51, 4.2.1.91
   H(+) + L-arogenate(1-) ⇌ CO(2) + H2O + L-phenylalanine  (intracellular)
   Genes: BN419_1795

6. Prephenate:NAD+ oxidoreductase(decarboxylating), EC 1.3.1.12, 1.3.1.43, 1.3.1.52
   prephenate + NAD(+) ⇌ NADH(2-) + CO(2) + 3-(4-hydroxyphenyl)pyruvate  (intracellular)
   Genes: BN419_2311

7. L-tyrosine:2-oxoglutarate aminotransferase, EC 2.6.1.1, 2.6.1.5, 2.6.1.57, 2.6.1.9
   2-oxoglutarate + L-tyrosine zwitterion ⇌ 3-(4-hydroxyphenyl)pyruvate + L-glutamate  (intracellular)
   Genes: BN419_2281 or BN419_2313

8. Prephenate:NADP+ oxidoreductase(decarboxylating), EC 1.3.1.13, 1.3.1.43
   CO(2) + 3-(4-hydroxyphenyl)pyruvate + NADPH ⇌ NADP(+) + prephenate  (intracellular)
   Genes: BN419_2311

9. Shikimate:NADP+ 3-oxidoreductase, EC 1.1.1.25, 1.1.1.282
   H(+) + NADPH + 3-Dehydroshikimate ⇌ NADP(+) + shikimate  (intracellular)
   Genes: BN419_1747 or BN419_2692

10. ATP:shikimate 3-phosphotransferase, EC 2.7.1.71
   H(+) + 3-phosphoshikimate + ADP ⇌ ATP + shikimate  (intracellular)
   Genes: BN419_2101

11. Shikimate:pyrroloquinoline-quinone 3-oxidoreductase, EC 1.1.5.8, 1.1.99.25
   3-Dehydroshikimate + pyrroloquinoline quinol(3-) ⇌ pyrroloquinoline quinone + shikimate  (intracellular)
   Genes: BN419_1747 or BN419_2692

12. shikimate:NAD+ 3-oxidoreductase, EC 1.1.1.-, 1.1.1.25, 1.1.1.282
   H(+) + NADH(2-) + 3-Dehydroshikimate ⇌ shikimate + NAD(+)  (intracellular)
   Genes: BN419_1747 or BN419_2692

13. L-phenylalanine:NAD+ oxidoreductase (deaminating), EC 1.4.1.20, 1.4.1.9
   H2O + NAD(+) + L-phenylalanine ⇌ H(+) + NADH(2-) + NH4(+) + keto-phenylpyruvate  (intracellular)
   Genes: BN419_2281 or BN419_2313

14. chorismate pyruvate-lyase (amino-accepting; anthranilate-forming), EC 4.1.3.27
   H(+) + anthranilate + H2O + pyruvate ⇌ NH4(+) + chorismate(2-)  (intracellular)
   Genes: BN419_1923 or BN419_1924

15. 5-O-(1-Carboxyvinyl)-3-phosphoshikimate phosphate-lyase (chorismate-forming), EC 4.2.3.5
   chorismate(2-) + phosphate ⇌ 5-O-(1-carboxylatovinyl)-3-phosphonatoshikimate  (intracellular)
   Genes: BN419_2317

16. Phosphoenolpyruvate:3-phosphoshikimate 5-O-(1-carboxyvinyl)-transferase, EC 2.5.1.19
   3-phosphoshikimate + phosphoenolpyruvate ⇌ 5-O-(1-carboxylatovinyl)-3-phosphonatoshikimate + phosphate  (intracellular)
   Genes: BN419_2310

17. Chorismate pyruvate-lyase (amino-accepting), EC 4.1.3.27
   H(+) + anthranilate + pyruvate + L-glutamate ⇌ chorismate(2-) + L-glutamine zwitterion  (intracellular)
   Genes: BN419_1923 or BN419_1924

18. Chorismate pyruvatemutase, EC 5.4.99.5
   chorismate(2-) ⇌ prephenate  (intracellular)
   Genes: BN419_1879 or BN419_2314

19. L-Phenylalanine:oxygen oxidoreductase (deaminating), EC 1.4.3.2
   H2O + dioxygen + L-phenylalanine ⇌ NH4(+) + keto-phenylpyruvate + hydrogen peroxide  (intracellular)
   Genes: BN419_2281 or BN419_2313

20. L-Tyrosine:oxygen oxidoreductase (deaminating), EC 1.4.3.2
   H(+) + H2O + dioxygen + L-tyrosine zwitterion ⇌ H(+) + NH4(+) + 3-(4-hydroxyphenyl)pyruvate + hydrogen peroxide  (intracellular)
   Genes: BN419_2281 or BN419_2313

21. L-tyrosine:pyruvate aminotransferase, EC 2.6.1.58
   pyruvate + L-tyrosine zwitterion ⇌ 3-(4-hydroxyphenyl)pyruvate + L-alanine zwitterion  (intracellular)
   Genes: BN419_2281 or BN419_2313

22. L-phenylalanine:pyruvate aminotransferase, EC 2.6.1.58
   pyruvate + L-phenylalanine ⇌ keto-phenylpyruvate + L-alanine zwitterion  (intracellular)
   Genes: BN419_2281 or BN419_2313

23. L-Phenylalanine:2-oxoglutarate aminotransferase, EC 2.6.1.1, 2.6.1.24, 2.6.1.42, 2.6.1.5, 2.6.1.57, 2.6.1.58, 2.6.1.60, 2.6.1.7, 2.6.1.9
   2-oxoglutarate + L-phenylalanine ⇌ keto-phenylpyruvate + L-glutamate  (intracellular)
   Genes: BN419_2313 or BN419_2281

24. L-serine hydro-lyase (adding indole; L-tryptophan-forming), EC 4.2.1.122, 4.2.1.20
   H2O + L-tryptophan zwitterion ⇌ indole + L-serine  (intracellular)
   Genes: BN419_1919 or BN419_1918

25. Phosphoenolpyruvate:D-erythrose-4-phosphate C-(1-carboxyvinyl)transferase (phosphate hydrolysing, 2-carboxy-2-oxoethyl-forming), EC 2.5.1.54, 4.1.2.15
   H2O + D-erythrose 4-phosphate(2-) + phosphoenolpyruvate ⇌ 7-phospho-2-dehydro-3-deoxy-D-arabino-heptonate + phosphate  (intracellular)
   Genes: BN419_1879

26. 2-Dehydro-3-deoxy-D-arabino-heptonate 7-phosphate phosphate-lyase (cyclyzing), EC 4.2.3.4, 4.6.1.3
   (-)-3-dehydroquinate + phosphate ⇌ 7-phospho-2-dehydro-3-deoxy-D-arabino-heptonate  (intracellular)
   Genes: BN419_2315

27. N-(5-Phospho-D-ribosyl)anthranilate:pyrophosphate phosphoribosyl-transferase, EC 2.4.2.18
   anthranilate + 5-phosphoribosyl diphosphate ⇌ diphosphate(3-) + N-(5-phosphonato-beta-D-ribosyl)anthranilate  (intracellular)
   Genes: BN419_1922

28. N-(5-Phospho-beta-D-ribosyl)anthranilate ketol-isomerase, EC 5.3.1.24
   N-(5-phosphonato-beta-D-ribosyl)anthranilate ⇌ 1-(2-carboxylatophenylamino)-1-deoxy-D-ribulose 5-phosphate(3-)  (intracellular)
   Genes: BN419_1920

29. 3-Dehydroquinate hydro-lyase, EC 4.2.1.10
   H2O + 3-Dehydroshikimate ⇌ (-)-3-dehydroquinate  (intracellular)
   Genes: BN419_0570

Subsystem: Phenylalanine, tyrosine and tryptophan biosynthesis